Nitrogen metabolism in an organism or community that the file does not name
Subsystem of ModelinRefCondition_pgp182_9_12_c (bgoli/cbmpy-dev), a genome-scale metabolic model of an organism or community that the file does not name. It holds 5 reactions.
The model file names no subsystems; reactions are grouped by the subsystem or pathway that their identifiers have in BiGG, VMH, KEGG or MetaCyc, so a group may be only a fragment of its pathway.

reaction | equation | compartment | EC | gene rule | PMID
NAR_syn: ferredoxin-nitrate reductase | 2 H+ + 2 Reduced ferredoxin + Nitrate => H2O + 2 Oxidized ferredoxin + Nitric acid | cytosol | 1.7.7.2 | - | -
NOR_syn: Ferredoxin-Nitrite Reductase | 8 H+ + 6 Reduced ferredoxin + Nitric acid => 2 H2O + Ammonium + 6 Oxidized ferredoxin | cytosol | 1.7.7.1 | - | -
CYNTAH: Cyanate aminohydrolase | 3 H+ + Bicarbonate + Cyanate => 2 CO2 + Ammonium | cytosol | 4.2.1.104 | - | -
GLMS_syn: L-glutamate_ferredoxin oxidoreductase | 2 H+ + 2-Oxoglutarate + L-Glutamine + 2 Reduced ferredoxin => 2 L-Glutamate + 2 Oxidized ferredoxin | cytosol | 1.4.7.1 | - | -
GLYCL_2: glycine cleavage system, cytosol | NADH + CO2 + Ammonium + 5,10-Methylenetetrahydrofolate => NAD+ + 5,6,7,8-Tetrahydrofolate + Glycine | cytosol | 1.4.4.2, 1.8.1.4, 2.1.2.10 | - | -